One subsystem of Lreu (Lactobacillus_reuteri_MM41A_GEM), a genome-scale metabolic model of Limosilactobacillus reuteri: 7 reactions and 1 gene.
The model file names no subsystems; reactions are grouped by the subsystem or pathway that their identifiers have in BiGG, VMH, KEGG or MetaCyc, so a group may be only a fragment of its pathway.

1. 2 aceto 2 hydroxybutanoate synthase, EC 2.2.1.6
   2-Oxobutanoate + H+ + pyruvate → (S)-2-Aceto-2-hydroxybutanoate + CO2  (cytosol)
   Genes: MBLCLPDI_00138

2. Ketol-acid reductoisomerase (2-Acetolactate), EC 1.1.1.86
   (S)-2-Aceto-2-hydroxybutanoate + H+ + NADPH ⇌ (R)-2,3-Dihydroxy-3-methylpentanoate + NADP+  (cytosol)

3. Dihydroxy-acid dehydratase (2,3-dihydroxy-3-methylpentanoate), EC 4.2.1.9
   (R)-2,3-Dihydroxy-3-methylpentanoate → (S)-3-Methyl-2-oxopentanoate + H2O  (cytosol)

4. Isoleucine transaminase, EC 2.6.1.42
   2-Oxoglutarate + L-Isoleucine ⇌ (S)-3-Methyl-2-oxopentanoate + L-Glutamate  (cytosol)

5. Leucine transaminase, EC 2.6.1.42, 2.6.1.6, 2.6.1.67
   2-Oxoglutarate + L-Leucine ⇌ 4-Methyl-2-oxopentanoate + L-Glutamate  (cytosol)

6. Valine transaminase, EC 2.6.1.42, 2.6.1.6
   2-Oxoglutarate + L-Valine ⇌ 3-Methyl-2-oxobutanoate + L-Glutamate  (cytosol)

7. acetolactate synthase Also catalyzes ACHBS, EC 2.2.1.6
   H+ + 2 pyruvate → (S)-2-Acetolactate + CO2  (cytosol)
   Genes: MBLCLPDI_00138

Subsystem: Valine, leucine, and isoleucine metabolism